One subsystem of Kavšček2015 - Genome-scale metabolic model of Yarrowia lipolytica (iMK735) (27410/group-assingment-team-10), a genome-scale metabolic model of Yarrowia lipolytica CLIB122: 29 reactions and 22 genes.

1. C s24 sterol reductase endoplamic reticular, EC 1.3.1.71
   Ergosta 5 7 22 24 28 tetraen 3beta ol + H + Nicotinamide adenine dinucleotide phosphate reduced → Ergosterol + Nicotinamide adenine dinucleotide phosphate  (endoplasmic_Reticulum)
   Genes: YALI0D19206g

2. Hydroxymethylglutaryl CoA reductase, EC 1.1.1.34
   Coenzyme A + R Mevalonate + 2 Nicotinamide adenine dinucleotide phosphate ⇌ 2 H + Hydroxymethylglutaryl CoA + 2 Nicotinamide adenine dinucleotide phosphate reduced  (cytosol)
   Genes: YALI0E04807g

3. Hydroxymethylglutaryl CoA synthase, EC 4.1.3.5
   Coenzyme A + H + Hydroxymethylglutaryl CoA ⇌ Acetoacetyl CoA + Acetyl CoA + H2O  (cytosol)
   Genes: YALI0F30481g

4. Hydroxymethylglutaryl CoA synthase mitochondrial, EC 4.1.3.5
   Coenzyme A + H + Hydroxymethylglutaryl CoA ⇌ Acetoacetyl CoA + Acetyl CoA + H2O  (mitochondria)
   Genes: YALI0F30481g

5. lanosterol synthase, EC 5.4.99.7
   S Squalene 2 3 epoxide → Lanosterol  (cytosol)
   Genes: YALI0F04378p

6. cytochrome P450 lanosterol 14 alpha demethylase NADP, EC 1.14.13.70
   2 H + Lanosterol + 3 Nicotinamide adenine dinucleotide phosphate reduced + 3 O2 → 4 4 dimethylcholesta 8 14 24 trienol + Formate + 4 H2O + 3 Nicotinamide adenine dinucleotide phosphate  (cytosol)
   Genes: YALI0B05126G

7. C 14 sterol reductase
   4 4 dimethylcholesta 8 14 24 trienol + H + Nicotinamide adenine dinucleotide phosphate reduced → 4 4 dimethylzymosterol + Nicotinamide adenine dinucleotide phosphate  (cytosol)
   Genes: YALI0B23298g

8. C 4 sterol methyl oxidase 4 4 dimethylzymosterol, EC 1.14.13.72
   4 4 dimethylzymosterol + 3 H + 3 Nicotinamide adenine dinucleotide phosphate reduced + 3 O2 → 4 Methylzymosterol intermediate 1 + 4 H2O + 3 Nicotinamide adenine dinucleotide phosphate  (cytosol)
   Genes: YALI0F11297g

9. C 3 sterol dehydrogenase 4 methylzymosterol, EC 5.3.3.1
   4 Methylzymosterol intermediate 1 + Nicotinamide adenine dinucleotide → 4 Methylzymosterol intermediate 2 + CO2 + H + Nicotinamide adenine dinucleotide reduced  (cytosol)
   Genes: YALI0C22165g

10. C 3 sterol keto reductase 4 methylzymosterol, EC 1.1.1.270
   4 Methylzymosterol intermediate 2 + H + Nicotinamide adenine dinucleotide phosphate reduced → 4 methylzymosterol + Nicotinamide adenine dinucleotide phosphate  (cytosol)
   Genes: YALI0B17644g

11. C 4 sterol methyl oxidase 4 methylzymosterol, EC 1.14.13.72
   4 methylzymosterol + 3 H + 3 Nicotinamide adenine dinucleotide phosphate reduced + 3 O2 → 4 H2O + 3 Nicotinamide adenine dinucleotide phosphate + zymosterol intermediate 1  (cytosol)
   Genes: YALI0F11297g

12. C 3 sterol dehydrogenase zymosterol, EC 5.3.3.1
   Nicotinamide adenine dinucleotide + zymosterol intermediate 1 → CO2 + H + Nicotinamide adenine dinucleotide reduced + zymosterol intermediate 2  (cytosol)
   Genes: YALI0C22165g

13. C 3 sterol keto reductase zymosterol
   H + Nicotinamide adenine dinucleotide phosphate reduced + zymosterol intermediate 2 → Nicotinamide adenine dinucleotide phosphate + zymosterol  (cytosol)
   Genes: YALI0B17644g

14. cholestenol delta isomerase lumped reaction, EC 5.3.3.5
   S Adenosyl L methionine + O2 + zymosterol → S Adenosyl L homocysteine + Ergosta 5 7 22 24 28 tetraen 3beta ol + H + 2 H2O  (cytosol)

15. S adenosyl methionine delta 24 sterol c methyltransferase, EC 2.1.1.41
   S Adenosyl L methionine + zymosterol → S Adenosyl L homocysteine + fecosterol + H  (cytosol)
   Genes: YALI0F08701g

16. C 8 sterol isomerase
   fecosterol → episterol  (cytosol)
   Genes: YALI0E32065g

17. C 5 sterol desaturase
   episterol + H + Nicotinamide adenine dinucleotide phosphate reduced + O2 → ergosta 5 7 24 28 trienol + 2 H2O + Nicotinamide adenine dinucleotide phosphate  (cytosol)
   Genes: YALI0D20878g

18. C 22 sterol desaturase NADP
   ergosta 5 7 24 28 trienol + H + Nicotinamide adenine dinucleotide phosphate reduced + O2 → Ergosta 5 7 22 24 28 tetraen 3beta ol + 2 H2O + Nicotinamide adenine dinucleotide phosphate  (cytosol)
   Genes: YALI0A18062g

19. mevalonate kinase atp, EC 2.7.1.36
   ATP + R Mevalonate → R 5 Phosphomevalonate + ADP + H  (cytosol)
   Genes: YALI0B16038g

20. phosphomevalonate kinase, EC 2.7.4.2
   R 5 Phosphomevalonate + ATP → R 5 Diphosphomevalonate + ADP  (cytosol)
   Genes: YALI0E06193g

21. diphosphomevalonate decarboxylase, EC 4.1.1.33
   R 5 Diphosphomevalonate + ATP → ADP + CO2 + Isopentenyl diphosphate + Phosphate  (cytosol)
   Genes: YALI0F05632g

22. dimethylallyltranstransferase, EC 2.5.1.1
   Dimethylallyl diphosphate + Isopentenyl diphosphate → Geranyl diphosphate + Diphosphate  (cytosol)
   Genes: YALI0D17050g and YALI0E05753g

23. geranyltranstransferase, EC 2.5.1.10
   Geranyl diphosphate + Isopentenyl diphosphate → Farnesyl diphosphate + Diphosphate  (cytosol)
   Genes: YALI0D17050g and YALI0E05753g

24. Squalene synthase, EC 2.5.1.21
   2 Farnesyl diphosphate + H + Nicotinamide adenine dinucleotide phosphate reduced → Nicotinamide adenine dinucleotide phosphate + 2 Diphosphate + Squalene  (cytosol)
   Genes: YALI0A10076g

25. isopentenyl diphosphate D isomerase, EC 5.3.3.2
   Isopentenyl diphosphate ⇌ Dimethylallyl diphosphate  (cytosol)
   Genes: YALI0F04015g

26. mevalonate kinase ctp, EC 2.7.1.36
   CTP + R Mevalonate → R 5 Phosphomevalonate + CDP + H  (cytosol)
   Genes: YALI0B16038g

27. mevalonate kinase gtp, EC 2.7.1.36
   GTP + R Mevalonate → R 5 Phosphomevalonate + GDP + H  (cytosol)
   Genes: YALI0B16038g

28. mevalonate kinase utp, EC 2.7.1.36
   R Mevalonate + UTP → R 5 Phosphomevalonate + H + UDP  (cytosol)
   Genes: YALI0B16038g

29. Squalene epoxidase endoplasmic reticular NADP, EC 1.14.13.132
   H + Nicotinamide adenine dinucleotide phosphate reduced + O2 + Squalene → S Squalene 2 3 epoxide + H2O + Nicotinamide adenine dinucleotide phosphate  (endoplasmic_Reticulum)
   Genes: YALI0E15730g and YALI0D04422g

Genes: YALI0B23298g, YALI0A18062g, YALI0D19206g, YALI0C22165g, YALI0B17644g, YALI0F11297g, YALI0D20878g, YALI0E32065g, YALI0D17050g, YALI0E05753g, YALI0F05632g, YALI0E04807g, YALI0F30481g, YALI0F04015g, YALI0B05126G, YALI0F04378p, YALI0B16038g, YALI0E06193g, YALI0F08701g, YALI0E15730g, YALI0D04422g, YALI0A10076g

Subsystem: Sterol Biosynthesis